One subsystem of Oligella urethralis UMB0345 21837 8 92 1 (ModelSEED/AGORA2_models), a genome-scale metabolic model of Oligella urethralis: 107 reactions.
The model file names no subsystems; reactions are grouped by the subsystem or pathway that their identifiers have in BiGG, VMH, KEGG or MetaCyc, so a group may be only a fragment of its pathway.

1. meso-2,6-Diaminoheptanedioate diffusion extracellular to periplasm
   meso-2,6-Diaminoheptanedioate [extracellular] <=> meso-2,6-Diaminoheptanedioate [periplasm]

2. meso-2,6-Diaminoheptanedioate transport via proton symport, reversible, periplasmatic
   meso-2,6-Diaminoheptanedioate [periplasm] + H+ [periplasm] <=> meso-2,6-Diaminoheptanedioate [cytoplasm] + H+ [cytoplasm]

3. N-acetyl-D-glucosamine diffusion extracellular to periplasm
   N-acetyl-D-glucosamine [extracellular] <=> N-acetyl-D-glucosamine [periplasm]

4. acetate transporter, periplasmatic
   Acetate [periplasm] <=> Acetate [cytoplasm]

5. Adenosylcobalamin diffusion extracellular to periplasm
   Adenosylcobalamin [extracellular] <=> Adenosylcobalamin [periplasm]

6. L-alanyl-L-aspartate diffusion extracellular to periplasm
   L-alanyl-L-aspartate [extracellular] <=> L-alanyl-L-aspartate [periplasm]

7. L-alanyl-L-aspartate transport via ABC system, periplasmatic
   L-alanyl-L-aspartate [periplasm] + ATP [cytoplasm] + H2O [cytoplasm] => ADP [cytoplasm] + L-alanyl-L-aspartate [cytoplasm] + H+ [cytoplasm] + phosphate [cytoplasm]

8. L-alanyl-L-glutamine diffusion extracellular to periplasm
   L-alanyl-L-glutamine [extracellular] <=> L-alanyl-L-glutamine [periplasm]

9. L-alanyl-L-glutamine transport via ABC system, periplasmatic
   L-alanyl-L-glutamine [periplasm] + ATP [cytoplasm] + H2O [cytoplasm] => ADP [cytoplasm] + L-alanyl-L-glutamine [cytoplasm] + H+ [cytoplasm] + phosphate [cytoplasm]

10. L-alanyl-L-glutamate diffusion extracellular to periplasm
   L-alanyl-L-glutamate [extracellular] <=> L-alanyl-L-glutamate [periplasm]

11. L-alanylglycine diffusion extracellular to periplasm
   L-alanylglycine [extracellular] <=> L-alanylglycine [periplasm]

12. L-alanylglycine transport via ABC system, periplasmatic
   L-alanylglycine [periplasm] + ATP [cytoplasm] + H2O [cytoplasm] => ADP [cytoplasm] + L-alanylglycine [cytoplasm] + H+ [cytoplasm] + phosphate [cytoplasm]

13. L-alanine diffusion extracellular to periplasm
   L-alanine [extracellular] <=> L-alanine [periplasm]

14. L-Alanine Reversible Transport via Proton Symport, periplasmatic
   L-alanine [periplasm] + H+ [periplasm] <=> L-alanine [cytoplasm] + H+ [cytoplasm]

15. L-arginine diffusion extracellular to periplasm
   L-arginine [extracellular] <=> L-arginine [periplasm]

16. Y+Lat2 Utilized Transport, periplasmatic
   L-arginine [periplasm] + Ornithine [cytoplasm] <=> L-arginine [cytoplasm] + Ornithine [periplasm]

17. L-asparagine diffusion extracellular to periplasm
   L-asparagine [extracellular] <=> L-asparagine [periplasm]

18. arsenite transport via diffusion, periplasmatic
   arsenite [periplasm] <=> arsenite [cytoplasm]

19. Arsenate transport via permease, periplasmatic
   arsenate [periplasm] <=> arsenate [cytoplasm]

20. (R)-3-hydroxybutyrate diffusion extracellular to periplasm
   (R)-3-hydroxybutyrate [extracellular] <=> (R)-3-hydroxybutyrate [periplasm]

21. Transport of (R)-3-hydroxybutanoate [extraorganism-cytosol](passive), periplasmatic
   (R)-3-hydroxybutyrate [periplasm] <=> (R)-3-hydroxybutyrate [cytoplasm]

22. Calcium transport via proton antiport, irreversible, periplasmatic
   calcium(2+) [periplasm] + H+ [cytoplasm] => calcium(2+) [cytoplasm] + H+ [periplasm]

23. Cob(I)alamin diffusion extracellular to periplasm
   Cob(I)alamin [extracellular] <=> Cob(I)alamin [periplasm]

24. Cob(II)alamin diffusion extracellular to periplasm
   Cob(II)alamin [extracellular] <=> Cob(II)alamin [periplasm]

25. Cob(II)alamin transport via ABC system, periplasmatic
   ATP [cytoplasm] + Cob(II)alamin [periplasm] + H2O [cytoplasm] => ADP [cytoplasm] + Cob(II)alamin [cytoplasm] + H+ [cytoplasm] + phosphate [cytoplasm]

26. cadmium transport out via ABC system, periplasmatic
   ATP [cytoplasm] + Cadmium [cytoplasm] + H2O [cytoplasm] => ADP [cytoplasm] + Cadmium [periplasm] + H+ [cytoplasm] + phosphate [cytoplasm]

27. Choline diffusion extracellular to periplasm
   Choline [extracellular] <=> Choline [periplasm]

28. choline transport via proton symport, reversible, periplasmatic
   Choline [periplasm] + H+ [periplasm] <=> Choline [cytoplasm] + H+ [cytoplasm]

29. cobalt transport in/out via permease (no H+), periplasmatic
   Co2+ [cytoplasm] <=> Co2+ [periplasm]

30. iron III transport, periplasmatic
   Fe3+ [periplasm] => Fe3+ [cytoplasm]

31. Ferrichrome diffusion extracellular to periplasm
   Ferrichrome [extracellular] <=> Ferrichrome [periplasm]

32. iron (III) dicitrate transport via ABC system, periplasmatic
   ATP [cytoplasm] + 2 Citrate [periplasm] + Fe3+ [periplasm] + H2O [cytoplasm] => ADP [cytoplasm] + 2 Citrate [cytoplasm] + Fe3+ [cytoplasm] + H+ [cytoplasm] + phosphate [cytoplasm]

33. Folate diffusion extracellular to periplasm
   Folate [extracellular] <=> Folate [periplasm]

34. FOLt, periplasmatic
   Folate [periplasm] + H+ [periplasm] <=> Folate [cytoplasm] + H+ [cytoplasm]

35. fumarate reversible transport via symport, periplasmatic
   Fumarate [periplasm] + H+ [periplasm] <=> Fumarate [cytoplasm] + H+ [cytoplasm]

36. D-glucose diffusion extracellular to periplasm
   D-glucose [extracellular] <=> D-glucose [periplasm]

37. L-glutamate diffusion extracellular to periplasm
   L-glutamate [extracellular] <=> L-glutamate [periplasm]

38. Major Facilitator (Mfs) Tcdb:2.A.18.6.3, periplasmatic
   L-glutamate [periplasm] + Sodium [periplasm] => L-glutamate [cytoplasm] + Sodium [cytoplasm]

39. Glycyl-L-asparagine diffusion extracellular to periplasm
   Glycyl-L-asparagine [extracellular] <=> Glycyl-L-asparagine [periplasm]

40. Glycyl-L-asparagine transport via ABC system, periplasmatic
   ATP [cytoplasm] + Glycyl-L-asparagine [periplasm] + H2O [cytoplasm] => ADP [cytoplasm] + Glycyl-L-asparagine [cytoplasm] + H+ [cytoplasm] + phosphate [cytoplasm]

41. Glycyl-L-aspartate diffusion extracellular to periplasm
   Glycyl-L-aspartate [extracellular] <=> Glycyl-L-aspartate [periplasm]

42. Glycyl-L-aspartate transport via ABC system, periplasmatic
   ATP [cytoplasm] + Glycyl-L-aspartate [periplasm] + H2O [cytoplasm] => ADP [cytoplasm] + Glycyl-L-aspartate [cytoplasm] + H+ [cytoplasm] + phosphate [cytoplasm]

43. Gly-Cys diffusion extracellular to periplasm
   Gly-Cys [extracellular] <=> Gly-Cys [periplasm]

44. Gly-Cys ABC transporter, periplasmatic
   ATP [cytoplasm] + Gly-Cys [periplasm] + H2O [cytoplasm] => ADP [cytoplasm] + Gly-Cys [cytoplasm] + H+ [cytoplasm] + phosphate [cytoplasm]

45. Glycylleucine diffusion extracellular to periplasm
   Glycylleucine [extracellular] <=> Glycylleucine [periplasm]

46. Transport of Glycylleucine by the Apical Pept1 Amino Acid Transporters, periplasmatic
   Glycylleucine [periplasm] + H+ [periplasm] => Glycylleucine [cytoplasm] + H+ [cytoplasm]

47. Glycylproline diffusion extracellular to periplasm
   Glycylproline [extracellular] <=> Glycylproline [periplasm]

48. Glycyl-L-proline transport via ABC system, periplasmatic
   ATP [cytoplasm] + Glycylproline [periplasm] + H2O [cytoplasm] => ADP [cytoplasm] + Glycylproline [cytoplasm] + H+ [cytoplasm] + phosphate [cytoplasm]

49. Glycyl-L-tyrosine diffusion extracellular to periplasm
   Glycyl-L-tyrosine [extracellular] <=> Glycyl-L-tyrosine [periplasm]

50. Glycyl-L-tyrosine transport via ABC system, periplasmatic
   ATP [cytoplasm] + Glycyl-L-tyrosine [periplasm] + H2O [cytoplasm] => ADP [cytoplasm] + Glycyl-L-tyrosine [cytoplasm] + H+ [cytoplasm] + phosphate [cytoplasm]

51. hexanesulfonate diffusion extracellular to periplasm
   hexanesulfonate [extracellular] <=> hexanesulfonate [periplasm]

52. hexanesulfonate transport via ABC system, periplasmatic
   ATP [cytoplasm] + H2O [cytoplasm] + hexanesulfonate [periplasm] => ADP [cytoplasm] + H+ [cytoplasm] + hexanesulfonate [cytoplasm] + phosphate [cytoplasm]

53. L-histidine diffusion extracellular to periplasm
   L-histidine [extracellular] <=> L-histidine [periplasm]

54. Hypoxanthine diffusion extracellular to periplasm
   Hypoxanthine [extracellular] <=> Hypoxanthine [periplasm]

55. L-isoleucine diffusion extracellular to periplasm
   L-isoleucine [extracellular] <=> L-isoleucine [periplasm]

56. potassium transport via uniport reversible (facilitated diffusion), periplasmatic
   potassium [periplasm] <=> potassium [cytoplasm]

57. D-lactate diffusion extracellular to periplasm
   D-lactate [extracellular] <=> D-lactate [periplasm]

58. L-lactate diffusion extracellular to periplasm
   L-lactate [extracellular] <=> L-lactate [periplasm]

59. L-leucine diffusion extracellular to periplasm
   L-leucine [extracellular] <=> L-leucine [periplasm]

60. L-lysine diffusion extracellular to periplasm
   L-lysine [extracellular] <=> L-lysine [periplasm]

61. Maltose diffusion extracellular to periplasm
   Maltose [extracellular] <=> Maltose [periplasm]

62. (S)-malate(2-) diffusion extracellular to periplasm
   L-malate [extracellular] <=> L-malate [periplasm]

63. L-malate reversible transport via proton symport, periplasmatic
   H+ [periplasm] + L-malate [periplasm] <=> H+ [cytoplasm] + L-malate [cytoplasm]

64. L-methionyl-L-alanine diffusion extracellular to periplasm
   L-methionyl-L-alanine [extracellular] <=> L-methionyl-L-alanine [periplasm]

65. L-methionyl-L-alanine transport via ABC system, periplasmatic
   ATP [cytoplasm] + H2O [cytoplasm] + L-methionyl-L-alanine [periplasm] => ADP [cytoplasm] + H+ [cytoplasm] + L-methionyl-L-alanine [cytoplasm] + phosphate [cytoplasm]

66. L-methionine-R-sulfoxide diffusion extracellular to periplasm
   L-methionine-R-sulfoxide [extracellular] <=> L-methionine-R-sulfoxide [periplasm]

67. L-Methionine Sulfoxide diffusion extracellular to periplasm
   L-Methionine Sulfoxide [extracellular] <=> L-Methionine Sulfoxide [periplasm]

68. D-Methionine diffusion extracellular to periplasm
   D-Methionine [extracellular] <=> D-Methionine [periplasm]

69. L-methionine diffusion extracellular to periplasm
   L-methionine [extracellular] <=> L-methionine [periplasm]

70. magnesium transport via ABC system, periplasmatic
   ATP [cytoplasm] + H2O [cytoplasm] + magnesium [periplasm] => ADP [cytoplasm] + H+ [cytoplasm] + magnesium [cytoplasm] + phosphate [cytoplasm]

71. Mn2+ diffusion extracellular to periplasm
   Mn2+ [extracellular] <=> Mn2+ [periplasm]

72. 3-(n-Morpholino)Propanesulfonic Acid diffusion extracellular to periplasm
   3-(n-Morpholino)Propanesulfonic Acid [extracellular] <=> 3-(n-Morpholino)Propanesulfonic Acid [periplasm]

73. MOPS transport via ABC system, periplasmatic
   ATP [cytoplasm] + H2O [cytoplasm] + 3-(n-Morpholino)Propanesulfonic Acid [periplasm] => ADP [cytoplasm] + H+ [cytoplasm] + 3-(n-Morpholino)Propanesulfonic Acid [cytoplasm] + phosphate [cytoplasm]

74. Menaquinone 7 diffusion extracellular to periplasm
   Menaquinone 7 [extracellular] <=> Menaquinone 7 [periplasm]

75. Menaquinone secretion (menaquinone 7), periplasmatic
   Menaquinone 7 [periplasm] => Menaquinone 7 [cytoplasm]

76. Sodium diffusion extracellular to periplasm
   Sodium [extracellular] <=> Sodium [periplasm]

77. Sodium Proton Antiporter (H:Na Is 1:1), periplasmatic
   H+ [periplasm] + Sodium [cytoplasm] <=> H+ [cytoplasm] + Sodium [periplasm]

78. Transport of Ammonium ion, periplasmatic
   Ammonium [periplasm] <=> Ammonium [cytoplasm]

79. O2 transport in via diffusion, periplasmatic
   O2 [periplasm] => O2 [cytoplasm]

80. Oxalate secretion by diffusion, periplasmatic
   oxalate(2-) [cytoplasm] => oxalate(2-) [periplasm]

81. oxalate(2-) diffusion extracellular to periplasm
   oxalate(2-) [extracellular] <=> oxalate(2-) [periplasm]

82. Lead diffusion extracellular to periplasm
   Lead [extracellular] <=> Lead [periplasm]

83. Lead (Pb+2) ABC transporter, periplasmatic
   ATP [cytoplasm] + H2O [cytoplasm] + Lead [cytoplasm] => ADP [cytoplasm] + H+ [cytoplasm] + Lead [periplasm] + phosphate [cytoplasm]

84. Protoheme diffusion extracellular to periplasm
   Protoheme [extracellular] <=> Protoheme [periplasm]

85. Heme transport via ABC system, periplasmatic
   ATP [cytoplasm] + H2O [cytoplasm] + Protoheme [periplasm] => ADP [cytoplasm] + H+ [cytoplasm] + Protoheme [cytoplasm] + phosphate [cytoplasm]

86. L-phenylalanine diffusion extracellular to periplasm
   L-phenylalanine [extracellular] <=> L-phenylalanine [periplasm]

87. phosphate transport via ABC system, periplasmatic
   ATP [cytoplasm] + H2O [cytoplasm] + phosphate [periplasm] => ADP [cytoplasm] + H+ [cytoplasm] + 2 phosphate [cytoplasm]

88. PIt7ir, periplasmatic
   3 Sodium [periplasm] + phosphate [periplasm] => 3 Sodium [cytoplasm] + phosphate [cytoplasm]

89. (R)-Pantothenate diffusion extracellular to periplasm
   (R)-Pantothenate [extracellular] <=> (R)-Pantothenate [periplasm]

90. Propionate transport via proton symport reversible, periplasmatic
   H+ [cytoplasm] + Propionate [cytoplasm] <=> H+ [periplasm] + Propionate [periplasm]

91. L-proline diffusion extracellular to periplasm
   L-proline [extracellular] <=> L-proline [periplasm]

92. Transport of Proline via Pat4, periplasmatic
   L-proline [periplasm] <=> L-proline [cytoplasm]

93. L proline transport in via proton symport, periplasmatic
   H+ [periplasm] + L-proline [periplasm] => H+ [cytoplasm] + L-proline [cytoplasm]

94. Riboflavin diffusion extracellular to periplasm
   Riboflavin [extracellular] <=> Riboflavin [periplasm]

95. riboflavin transport in via proton symport reversible, periplasmatic
   H+ [periplasm] + Riboflavin [periplasm] <=> H+ [cytoplasm] + Riboflavin [cytoplasm]

96. D-glucitol diffusion extracellular to periplasm
   D-glucitol [extracellular] <=> D-glucitol [periplasm]

97. L-serine diffusion extracellular to periplasm
   L-serine [extracellular] <=> L-serine [periplasm]

98. Siroheme diffusion extracellular to periplasm
   Siroheme [extracellular] <=> Siroheme [periplasm]

99. Siroheme transport via ABC system, periplasmatic
   ATP [cytoplasm] + H2O [cytoplasm] + Siroheme [periplasm] => ADP [cytoplasm] + H+ [cytoplasm] + phosphate [cytoplasm] + Siroheme [cytoplasm]

100. succinate transport via proton symport, periplasmatic
   H+ [periplasm] + Succinate [periplasm] <=> H+ [cytoplasm] + Succinate [cytoplasm]

101. L-tyrosine diffusion extracellular to periplasm
   L-tyrosine [extracellular] <=> L-tyrosine [periplasm]

102. uracil transport in via proton symport reversible, periplasmatic
   H+ [periplasm] + uracil [periplasm] <=> H+ [cytoplasm] + uracil [cytoplasm]

103. L-valine diffusion extracellular to periplasm
   L-valine [extracellular] <=> L-valine [periplasm]

104. Zinc diffusion extracellular to periplasm
   Zinc [extracellular] <=> Zinc [periplasm]

105. Major Facilitator(MFS) TCDB:2.A.1.14.6, periplasmatic
   Chloride [periplasm] <=> Chloride [cytoplasm]

106. Copper transport via ABC system, periplasmatic
   ATP [cytoplasm] + Cu2+ [periplasm] + H2O [cytoplasm] => ADP [cytoplasm] + Cu2+ [cytoplasm] + H+ [cytoplasm] + phosphate [cytoplasm]

107. Copper export via ATPase, periplasmatic
   ATP [cytoplasm] + Cu2+ [cytoplasm] + H2O [cytoplasm] => ADP [cytoplasm] + Cu2+ [periplasm] + H+ [cytoplasm] + phosphate [cytoplasm]

Subsystem: Transport, periplasmatic